Glutathione metabolism in Nitrosomonas europaea ATCC 19718
Subsystem of Nitrosomonas_europaea_ATCC_19718_SEED_model (chaplenf/microBiome-v3.4), a genome-scale metabolic model of Nitrosomonas europaea ATCC 19718. It holds 6 reactions and 8 genes.
The model file names no subsystems; reactions are grouped by the subsystem or pathway that their identifiers have in BiGG, VMH, KEGG or MetaCyc, so a group may be only a fragment of its pathway.

1. Isocitrate:NADP+ oxidoreductase (decarboxylating) (rxn00198), EC 1.1.1.42
   NADP + Isocitrate ⇌ NADPH + CO2 + 2-Oxoglutarate  (cytosol)
   Genes: peg.1661

2. Glutathione:hydrogen-peroxide oxidoreductase (rxn00205), EC 1.11.1.9
   H2O2 + 2 GSH → 2 H2O + Oxidized glutathione  (cytosol)
   Genes: peg.1160

3. L-Glutamate:L-cysteine gamma-ligase (ADP-forming) (rxn00646), EC 6.3.2.2
   ATP + L-Glutamate + L-Cysteine → ADP + Phosphate + H+ + gamma-Glutamylcysteine  (cytosol)
   Genes: peg.1242

4. gamma-L-Glutamyl-L-cysteine:glycine ligase (ADP-forming) (rxn00351), EC 6.3.2.3
   ATP + Glycine + gamma-Glutamylcysteine → ADP + Phosphate + GSH + H+  (cytosol)
   Genes: peg.1243

5. glutathione hydralase (periplasmic) (rxn00350), EC 2.3.2.2
   H2O + GSH ⇌ L-Glutamate + Cys-Gly  (cytosol)
   Genes: peg.1279

6. membrane alanyl aminopeptidase (rxn00650), EC 3.4.11.2
   H2O + Cys-Gly ⇌ Glycine + L-Cysteine  (cytosol)
   Genes: peg.263 or peg.427 or peg.609

Genes: peg.1661, peg.1160, peg.1242, peg.263, peg.427, peg.609, peg.1243, peg.1279